A KEGG organism pathway
Organism: Sphingomonas glaciei (Prokaryotes > Bacteria > Alphaproteobacteria > Sphingomonas) (part 5 of 6)
Genes are placed on KEGG's reference pathway by orthology. The organism may not use every step.

Further reactions
Pantetheine 4'-phosphate <=> Dephospho-CoA. Dephospho-CoA + H2O <=> Pantetheine 4'-phosphate + AMP (R03036, EC 3.6.1.9). Catalysed by nucleoside triphosphate diphosphatase: mazG (M1K48_03275).
Acetoacetyl-CoA <=> Acetoacetate. Succinyl-CoA + Acetoacetate <=> Succinate + Acetoacetyl-CoA (R00410, EC 2.8.3.5). Catalysed by 3-oxoacid CoA-transferase subunit A: M1K48_13070; 3-oxoacid CoA-transferase subunit B: M1K48_13060.
(R)-3-Hydroxybutanoyl-CoA <=> Poly-beta-hydroxybutyrate. n (R)-3-Hydroxybutanoyl-CoA <=> Poly-beta-hydroxybutyrate + n CoA (R04254, EC 2.3.1.304). Catalysed by poly[(R)-3-hydroxyalkanoate] polymerase subunit PhaC: phaC (M1K48_08110).
Poly-beta-hydroxybutyrate <=> (R)-3-((R)-3-Hydroxybutanoyloxy)butanoate. Poly-beta-hydroxybutyrate + H2O <=> Poly[(R)-3-hydroxybutanoate]x + (R)-3-((R)-3-Hydroxybutanoyloxy)butanoate (R05118, EC 3.1.1.75). Catalysed by poly(3-hydroxybutyrate) depolymerase: phaZ (M1K48_03710).
Propanoyl-CoA <=> 2-Methylacetoacetyl-CoA. Propanoyl-CoA + Acetyl-CoA <=> CoA + 2-Methylacetoacetyl-CoA (R00927, EC 2.3.1.16). Catalysed by acetyl-CoA acyltransferase: M1K48_02160, M1K48_05185.
Propanoyl-CoA <=> Enzyme N6-(S-propyldihydrolipoyl)lysine. Propanoyl-CoA + Enzyme N6-(dihydrolipoyl)lysine <=> CoA + Enzyme N6-(S-propyldihydrolipoyl)lysine (R10998, EC 2.3.1.168). Catalysed by 2-oxoisovalerate dehydrogenase E2 component (dihydrolipoyl transacylase): M1K48_05770.
L-Glutamate <=> L-Glutamine. L-Glutamine + H2O <=> L-Glutamate + Ammonia (R00256, EC 3.5.1.2, 6.3.5.5). Catalysed by carbamoyl-phosphate synthase large subunit: carB; carbamoyl-phosphate synthase small subunit: carA; phosphoribosylformylglycinamidine synthase subunit PurQ / glutaminase: purQ.
L-Glutamate <=> D-Glutamate (R00260, EC 5.1.1.3). Catalysed by glutamate racemase: murI (M1K48_14230).
2-Oxoglutarate <=> L-Glutamate. 2 L-Glutamate + NADP+ <=> L-Glutamine + 2-Oxoglutarate + NADPH + H+ (R00114, EC 1.4.1.13). Catalysed by glutamate synthase (NADPH) large chain: gltB; glutamate synthase (NADPH) small chain: M1K48_01480.
L-Glutamate <=> (S)-1-Pyrroline-5-carboxylate. (S)-1-Pyrroline-5-carboxylate + NAD+ + 2 H2O <=> L-Glutamate + NADH + H+ (R00707, EC 1.2.1.88). Catalysed by RHH-type transcriptional regulator, proline utilization regulon repressor / proline dehydrogenase / delta 1-pyrroline-5-carboxylate dehydrogenase: putA.
2-Oxoglutarate <=> L-Glutamate. L-Glutamate + NAD+ + H2O <=> 2-Oxoglutarate + Ammonia + NADH + H+ (R00243, EC 1.4.1.2). Catalysed by glutamate dehydrogenase: M1K48_11060.
L-erythro-4-Hydroxyglutamate <=> L-1-Pyrroline-3-hydroxy-5-carboxylate. L-1-Pyrroline-3-hydroxy-5-carboxylate + NAD+ + 2 H2O <=> L-erythro-4-Hydroxyglutamate + NADH + H+ (R04444, EC 1.2.1.88). Catalysed by RHH-type transcriptional regulator, proline utilization regulon repressor / proline dehydrogenase / delta 1-pyrroline-5-carboxylate dehydrogenase: putA.
L-erythro-4-Hydroxyglutamate <=> L-1-Pyrroline-3-hydroxy-5-carboxylate. L-1-Pyrroline-3-hydroxy-5-carboxylate + NADP+ + 2 H2O <=> L-erythro-4-Hydroxyglutamate + NADPH + H+ (R04445, EC 1.2.1.88). Catalysed by RHH-type transcriptional regulator, proline utilization regulon repressor / proline dehydrogenase / delta 1-pyrroline-5-carboxylate dehydrogenase: putA.
L-erythro-4-Hydroxyglutamate <=> L-4-Hydroxyglutamate semialdehyde. L-erythro-4-Hydroxyglutamate + NADH + H+ <=> L-4-Hydroxyglutamate semialdehyde + NAD+ + H2O (R05051, EC 1.2.1.88). Catalysed by RHH-type transcriptional regulator, proline utilization regulon repressor / proline dehydrogenase / delta 1-pyrroline-5-carboxylate dehydrogenase: putA.
Glycine <=> L-Threonine. L-Threonine <=> Glycine + Acetaldehyde (R00751, EC 4.1.2.48). Catalysed by threonine aldolase: M1K48_11575.
Acetate <=> Acetyl-CoA. ATP + Acetate + CoA <=> ADP + Acetyl-CoA + Orthophosphate (R00229, EC 6.2.1.13). Catalysed by acetate---CoA ligase (ADP-forming): M1K48_07775.
Acetate <=> Acetyl adenylate. ATP + Acetate <=> Diphosphate + Acetyl adenylate (R00316, EC 6.2.1.1). Catalysed by acetyl-CoA synthetase: acs.
Acetyl adenylate <=> Acetyl-CoA. Acetyl adenylate + CoA <=> AMP + Acetyl-CoA (R00236, EC 6.2.1.1). Catalysed by acetyl-CoA synthetase: acs.
alpha-D-Ribose 1,2-cyclic phosphate 5-phosphate <=> D-Ribose 1,5-bisphosphate. alpha-D-Ribose 1,2-cyclic phosphate 5-phosphate + H2O <=> D-Ribose 1,5-bisphosphate (R10205, EC 3.1.4.55). Catalysed by phosphoribosyl 1,2-cyclic phosphate phosphodiesterase: M1K48_03260.
Pyruvate <=> (R)-Lactate. (R)-Lactate + 2 Ferricytochrome c <=> Pyruvate + 2 Ferrocytochrome c + 2 H+ (R00197, EC 1.1.2.4). Catalysed by D-lactate dehydrogenase (cytochrome): M1K48_00235.
D-Alanine <=> D-Alanyl-D-alanine. ATP + 2 D-Alanine <=> ADP + Orthophosphate + D-Alanyl-D-alanine (R01150, EC 6.3.2.4). Catalysed by D-alanine-D-alanine ligase: M1K48_12620.
Pyruvate <=> Mercaptopyruvate. Mercaptopyruvate + Thioredoxin <=> Hydrogen sulfide + Pyruvate + Thioredoxin disulfide (R03105, EC 2.8.1.2). Catalysed by thiosulfate/3-mercaptopyruvate sulfurtransferase: sseA (M1K48_07570).
L-Cysteine <=> D-Cysteine (R00903, EC 5.1.1.10). Catalysed by amino-acid racemase: M1K48_03385.
L-Cysteine + [Enzyme]-cysteine <=> [Enzyme]-S-sulfanylcysteine. [Enzyme]-cysteine + L-Cysteine <=> [Enzyme]-S-sulfanylcysteine + L-Alanine (R07460, EC 2.8.1.7). Catalysed by cysteine desulfurase: M1K48_02595, M1K48_02600.
Phosphoenolpyruvate <=> Pyruvate. Nucleoside triphosphate + Pyruvate <=> NDP + Phosphoenolpyruvate (R02320, EC 2.7.1.40). Catalysed by pyruvate kinase: pyk.
Oxaloacetate <=> L-Aspartate. L-Aspartate + H2O + Oxygen <=> Oxaloacetate + Ammonia + Hydrogen peroxide (R00357, EC 1.4.3.16). Catalysed by L-aspartate oxidase: nadB.
2-Oxoglutarate <=> Succinyl-CoA. 2-Oxoglutarate + CoA + NAD+ <=> Succinyl-CoA + CO2 + NADH + H+ (R08549, EC 1.2.1.105). Catalysed by 2-oxoglutarate dehydrogenase E1 component: M1K48_12905; dihydrolipoyl dehydrogenase: lpdA; 2-oxoglutarate dehydrogenase E2 component (dihydrolipoamide succinyltransferase): M1K48_01780, odhB.
D-Glutamate <=> D-Glutamine. D-Glutamine + H2O <=> D-Glutamate + Ammonia (R01579, EC 3.5.1.2). Catalysed by phosphoribosylformylglycinamidine synthase subunit PurQ / glutaminase: purQ.
L-Glutamine <=> D-Glutamine (R00579, EC 5.1.1.10). Catalysed by amino-acid racemase: M1K48_03385.
2-Methylpropanoyl-CoA <=> 2-Methylprop-2-enoyl-CoA. 2-Methylpropanoyl-CoA + Acceptor <=> 2-Methylprop-2-enoyl-CoA + Reduced acceptor (R02661, EC 1.3.8.7). Catalysed by acyl-CoA dehydrogenase: M1K48_07475, M1K48_07480.
2-Methylprop-2-enoyl-CoA <=> (S)-3-Hydroxyisobutyryl-CoA. 2-Methylprop-2-enoyl-CoA + H2O <=> (S)-3-Hydroxyisobutyryl-CoA (R04224, EC 4.2.1.17). Catalysed by enoyl-CoA hydratase: M1K48_05315.
(S)-3-Hydroxyisobutyrate <=> (S)-Methylmalonate semialdehyde. (S)-3-Hydroxyisobutyrate + NAD+ <=> (S)-Methylmalonate semialdehyde + NADH + H+ (R05066, EC 1.1.1.31). Catalysed by 3-hydroxyisobutyrate dehydrogenase: mmsB (M1K48_05320).
(S)-Methylmalonate semialdehyde <=> Propanoyl-CoA. (S)-Methylmalonate semialdehyde + CoA + NAD+ <=> Propanoyl-CoA + CO2 + NADH + H+ (R00935, EC 1.2.1.27). Catalysed by malonate-semialdehyde dehydrogenase (acetylating) / methylmalonate-semialdehyde dehydrogenase: M1K48_05285.
2-Methylpropanoyl-CoA <=> [Dihydrolipoyllysine-residue (2-methylpropanoyl)transferase] S-(2-methylpropanoyl)dihydrolipoyllysine. 2-Methylpropanoyl-CoA + Enzyme N6-(dihydrolipoyl)lysine <=> CoA + [Dihydrolipoyllysine-residue (2-methylpropanoyl)transferase] S-(2-methylpropanoyl)dihydrolipoyllysine (R02662, EC 2.3.1.168). Catalysed by 2-oxoisovalerate dehydrogenase E2 component (dihydrolipoyl transacylase): M1K48_05770.
Phenylpyruvate <=> 2-Hydroxyphenylacetate. Phenylpyruvate + Oxygen <=> 2-Hydroxyphenylacetate + CO2 (R01372, EC 1.13.11.27). Catalysed by 4-hydroxyphenylpyruvate dioxygenase: hppD.
2-Phenylacetamide <=> Phenylacetic acid. 2-Phenylacetamide + H2O <=> Phenylacetic acid + Ammonia (R02540, EC 3.5.1.4). Catalysed by amidase: M1K48_09555.
L-Phenylalanine <=> 2-Phenylacetamide. L-Phenylalanine + Oxygen <=> 2-Phenylacetamide + CO2 (R00698, EC 1.11.1.21). Catalysed by catalase-peroxidase: katG (M1K48_07285).
L-Phenylalanine <=> L-Tyrosine. Tetrahydrobiopterin + L-Phenylalanine + Oxygen <=> Dihydrobiopterin + L-Tyrosine + H2O (R01795, EC 1.14.16.1). Catalysed by phenylalanine-4-hydroxylase: M1K48_08845.
Feruloyl-CoA <=> 4-Hydroxy-3-methoxyphenyl-beta-hydroxypropanoyl-CoA. Feruloyl-CoA + H2O <=> 4-Hydroxy-3-methoxyphenyl-beta-hydroxypropanoyl-CoA (R05772, EC 4.1.2.61). Catalysed by feruloyl-CoA hydratase/lyase: M1K48_07780.
4-Hydroxy-3-methoxyphenyl-beta-hydroxypropanoyl-CoA <=> 4-Hydroxy-3-methoxy-benzaldehyde. 4-Hydroxy-3-methoxyphenyl-beta-hydroxypropanoyl-CoA <=> 4-Hydroxy-3-methoxy-benzaldehyde + Acetyl-CoA (R05773, EC 4.1.2.61). Catalysed by feruloyl-CoA hydratase/lyase: M1K48_07780.
4-Coumaryl alcohol <=> p-Hydroxyphenyl lignin (R04007, EC 1.11.1.21). Catalysed by catalase-peroxidase: katG.
Coniferyl alcohol <=> Guaiacyl lignin (R02596, EC 1.11.1.21). Catalysed by catalase-peroxidase: katG.
Sinapyl alcohol <=> Syringyl lignin (R03919, EC 1.11.1.21). Catalysed by catalase-peroxidase: katG.
Itaconate <=> Itaconyl-CoA. ATP + Itaconate + CoA <=> ADP + Orthophosphate + Itaconyl-CoA (R02404, EC 6.2.1.5). Catalysed by succinyl-CoA synthetase alpha subunit: sucD; succinyl-CoA synthetase beta subunit: sucC.
GTP <=> GMP. GTP + H2O <=> GMP + Diphosphate (R00426, EC 3.6.1.9). Catalysed by nucleoside triphosphate diphosphatase: mazG.
GTP <=> Guanosine 3'-diphosphate 5'-triphosphate. ATP + GTP <=> AMP + Guanosine 3'-diphosphate 5'-triphosphate (R00429, EC 2.7.6.5). Catalysed by GTP diphosphokinase / guanosine-3',5'-bis(diphosphate) 3'-diphosphatase: M1K48_10630.
Guanosine 3'-diphosphate 5'-triphosphate <=> Guanosine 3',5'-bis(diphosphate). Guanosine 3'-diphosphate 5'-triphosphate + H2O <=> Guanosine 3',5'-bis(diphosphate) + Orthophosphate (R03409, EC 3.6.1.11, 3.6.1.40). Catalysed by exopolyphosphatase / guanosine-5'-triphosphate,3'-diphosphate pyrophosphatase: M1K48_07380.
Guanosine 3',5'-bis(diphosphate) <=> GDP. Guanosine 3',5'-bis(diphosphate) + H2O <=> GDP + Diphosphate (R00336, EC 3.1.7.2). Catalysed by GTP diphosphokinase / guanosine-3',5'-bis(diphosphate) 3'-diphosphatase: M1K48_10630.
GDP <=> GTP. GTP + Pyruvate <=> GDP + Phosphoenolpyruvate (R00430, EC 2.7.1.40). Catalysed by pyruvate kinase: pyk.
Xanthosine 5'-phosphate <=> Xanthosine. Xanthosine 5'-phosphate + H2O <=> Xanthosine + Orthophosphate (R02719, EC 3.1.3.5). Catalysed by 5'-nucleotidase: M1K48_04415; 5'/3'-nucleotidase: surE.
dGTP <=> dGMP. dGTP + H2O <=> dGMP + Diphosphate (R01855, EC 3.6.1.-). Catalysed by XTP/dITP diphosphohydrolase: rdgB (M1K48_05895).
dGTP <=> Deoxyguanosine. dGTP + H2O <=> Deoxyguanosine + Triphosphate (R01856, EC 3.1.5.1). Catalysed by dGTPase: M1K48_12645.
Deoxyguanosine <=> dGMP. dGMP + H2O <=> Deoxyguanosine + Orthophosphate (R01968, EC 3.1.3.5). Catalysed by 5'-nucleotidase: M1K48_04415; 5'/3'-nucleotidase: surE.
Dihydrofolate <=> Folate. Dihydrofolate + NAD+ <=> Folate + NADH + H+ (R02235, EC 1.5.1.3). Catalysed by dihydrofolate reductase: M1K48_13605.
Folate <=> Tetrahydrofolate. Tetrahydrofolate + 2 NAD+ <=> Folate + 2 NADH + 2 H+ (R00937, EC 1.5.1.3). Catalysed by dihydrofolate reductase: M1K48_13605.
Tetrahydrofolate <=> 10-Formyltetrahydrofolate. 10-Formyltetrahydrofolate + H2O <=> Formate + Tetrahydrofolate (R00944, EC 3.5.1.10). Catalysed by formyltetrahydrofolate deformylase: purU (M1K48_07705).
Tetrahydrofolate <=> 10-Formyltetrahydrofolate. L-Methionyl-tRNA + 10-Formyltetrahydrofolate <=> Tetrahydrofolate + N-Formylmethionyl-tRNA (R03940, EC 2.1.2.9). Catalysed by methionyl-tRNA formyltransferase: fmt (M1K48_04750).
Folate <=> Tetrahydrofolate. Tetrahydrofolate + 2 NADP+ <=> Folate + 2 NADPH + 2 H+ (R00940, EC 1.5.1.3). Catalysed by dihydrofolate reductase: M1K48_13605.
Dihydrofolate <=> Folate. Dihydrofolate + NADP+ <=> Folate + NADPH + H+ (R02236, EC 1.5.1.3). Catalysed by dihydrofolate reductase: M1K48_13605.
Thiosulfate <=> Sulfite. Thiosulfate + Cyanide ion <=> Sulfite + Thiocyanate (R01931, EC 2.8.1.1). Catalysed by thiosulfate/3-mercaptopyruvate sulfurtransferase: sseA.
AMP <=> Adenine. AMP + H2O <=> Adenine + D-Ribose 5-phosphate (R00182, EC 3.2.2.4). Catalysed by AMP nucleosidase: M1K48_04705.
Adenosine <=> Adenine. Adenosine + Orthophosphate <=> Adenine + alpha-D-Ribose 1-phosphate (R01561, EC 2.4.2.1). Catalysed by purine-nucleoside/S-methyl-5'-thioadenosine phosphorylase / adenosine deaminase: pgeF.
AMP <=> Adenine. AMP + Diphosphate <=> Adenine + 5-Phospho-alpha-D-ribose 1-diphosphate (R00190, EC 2.4.2.7). Catalysed by adenine phosphoribosyltransferase: M1K48_06475.
ATP <=> AMP. ATP + H2O <=> AMP + Diphosphate (R00087, EC 3.6.1.9). Catalysed by nucleoside triphosphate diphosphatase: mazG.
dATP <=> dADP. dATP + Pyruvate <=> dADP + Phosphoenolpyruvate (R01138, EC 2.7.1.40). Catalysed by pyruvate kinase: pyk.
dADP <=> dAMP. ATP + dAMP <=> ADP + dADP (R01547, EC 2.7.4.3). Catalysed by adenylate kinase: M1K48_13595.
dAMP <=> Deoxyadenosine. dAMP + H2O <=> Deoxyadenosine + Orthophosphate (R02088, EC 3.1.3.5). Catalysed by 5'-nucleotidase: M1K48_04415; 5'/3'-nucleotidase: surE.
Dimethyl sulfone <=> Methanesulfonic acid. Dimethyl sulfone + 2 Reduced FMN + 2 Oxygen <=> Methanesulfonic acid + Formaldehyde + 2 FMN + 2 H2O (R10203, EC 1.14.14.35). Catalysed by dimethylsulfone monooxygenase: M1K48_12945.
Methanesulfonic acid <=> Sulfite. Methanesulfonic acid + Reduced FMN + Oxygen <=> FMN + Sulfite + H2O + Formaldehyde (R10206, EC 1.14.14.34, 1.14.14.5). Catalysed by FMN reductase: M1K48_11945.
Methanethiol <=> Dimethyl sulfide. S-Adenosyl-L-methionine + Methanethiol <=> S-Adenosyl-L-homocysteine + Dimethyl sulfide (R11546, EC 2.1.1.334). Catalysed by methanethiol S-methyltransferase: M1K48_10585.
L-Methionine <=> Methanethiol. L-Methionine + H2O <=> Methanethiol + Ammonia + 2-Oxobutanoate (R00654, EC 4.4.1.11). Catalysed by methionine-gamma-lyase: M1K48_11505.
L-Methionine <=> L-Methionine S-oxide. L-Methionine + Thioredoxin disulfide + H2O <=> L-Methionine S-oxide + Thioredoxin (R02025, EC 1.8.4.14). Catalysed by L-methionine (R)-S-oxide reductase: M1K48_13410.
Cob(I)yrinate a,c diamide <=> Adenosyl cobyrinate a,c diamide. Cob(I)yrinate a,c diamide + ATP <=> Adenosyl cobyrinate a,c diamide + Triphosphate (R05220, EC 2.5.1.17). Catalysed by cob(I)alamin adenosyltransferase: M1K48_11430.
Phytyl diphosphate <=> Geranylgeranyl diphosphate. Geranylgeranyl diphosphate + 3 H+ + 3 NADPH <=> Phytyl diphosphate + 3 NADP+ (R02063, EC 1.3.1.83). Catalysed by geranylgeranyl diphosphate/geranylgeranyl-bacteriochlorophyllide a reductase: M1K48_13670.
1-(5'-Phosphoribosyl)-5-amino-4-imidazolecarboxamide <=> 5-Amino-4-imidazolecarboxyamide. 1-(5'-Phosphoribosyl)-5-amino-4-imidazolecarboxamide + Diphosphate <=> 5-Amino-4-imidazolecarboxyamide + 5-Phospho-alpha-D-ribose 1-diphosphate (R04378, EC 2.4.2.7). Catalysed by adenine phosphoribosyltransferase: M1K48_06475.
all-trans-Neurosporene <=> Chloroxanthin. all-trans-Neurosporene + H2O <=> Chloroxanthin (R07532, EC 4.2.1.131). Catalysed by carotenoid 1,2-hydratase: M1K48_13825.
Chloroxanthin <=> 3,4-Dihydrospheroidene. Chloroxanthin + S-Adenosyl-L-methionine <=> 3,4-Dihydrospheroidene + S-Adenosyl-L-homocysteine (R07533, EC 2.1.1.210). Catalysed by demethylspheroidene O-methyltransferase: M1K48_13815.
Chloroxanthin <=> Demethylspheroidene (R07534, EC 1.3.99.27). Catalysed by 1-hydroxycarotenoid 3,4-desaturase: crtI.
Demethylspheroidene <=> Spheroidene. Demethylspheroidene + S-Adenosyl-L-methionine <=> Spheroidene + S-Adenosyl-L-homocysteine (R07535, EC 2.1.1.210). Catalysed by demethylspheroidene O-methyltransferase: M1K48_13815.
Spheroidene <=> Hydroxyspheroidene. Spheroidene + H2O <=> Hydroxyspheroidene (R07536, EC 4.2.1.131). Catalysed by carotenoid 1,2-hydratase: M1K48_13825.
Spheroidenone <=> Hydroxyspheroidenone. Spheroidenone + H2O <=> Hydroxyspheroidenone (R07539, EC 4.2.1.131). Catalysed by carotenoid 1,2-hydratase: M1K48_13825.
Dimethylallyl diphosphate <=> tRNA containing 6-isopentenyladenosine. Dimethylallyl diphosphate + tRNA adenine <=> Diphosphate + tRNA containing 6-isopentenyladenosine (R01122, EC 2.5.1.75). Catalysed by tRNA dimethylallyltransferase: miaA (M1K48_04305).
3-Methyl-2-oxobutanoic acid <=> L-Valine. L-Valine + H2O + NAD+ <=> 3-Methyl-2-oxobutanoic acid + Ammonia + NADH + H+ (R01434, EC 1.4.1.9). Catalysed by leucine dehydrogenase: M1K48_02760.
3-Methyl-2-oxobutanoic acid <=> [Dihydrolipoyllysine-residue (2-methylpropanoyl)transferase] S-(2-methylpropanoyl)dihydrolipoyllysine. 3-Methyl-2-oxobutanoic acid + Enzyme N6-(lipoyl)lysine <=> [Dihydrolipoyllysine-residue (2-methylpropanoyl)transferase] S-(2-methylpropanoyl)dihydrolipoyllysine + CO2 (R01701, EC 1.2.4.4). Catalysed by 2-oxoisovalerate dehydrogenase E1 component subunit alpha: M1K48_05760; 2-oxoisovalerate dehydrogenase E1 component subunit beta: M1K48_05765; 2-oxoisovalerate dehydrogenase E1 component: M1K48_01775.
2-Oxobutanoate <=> 2-(alpha-Hydroxypropyl)thiamine diphosphate. 2-Oxobutanoate + Thiamin diphosphate <=> 2-(alpha-Hydroxypropyl)thiamine diphosphate + CO2 (R10996, EC 1.2.4.4). Catalysed by 2-oxoisovalerate dehydrogenase E1 component subunit alpha: M1K48_05760; 2-oxoisovalerate dehydrogenase E1 component subunit beta: M1K48_05765; 2-oxoisovalerate dehydrogenase E1 component: M1K48_01775.
2-(alpha-Hydroxypropyl)thiamine diphosphate <=> Enzyme N6-(S-propyldihydrolipoyl)lysine. 2-(alpha-Hydroxypropyl)thiamine diphosphate + Enzyme N6-(lipoyl)lysine <=> Enzyme N6-(S-propyldihydrolipoyl)lysine + Thiamin diphosphate (R10997, EC 1.2.4.4). Catalysed by 2-oxoisovalerate dehydrogenase E1 component subunit alpha: M1K48_05760; 2-oxoisovalerate dehydrogenase E1 component subunit beta: M1K48_05765; 2-oxoisovalerate dehydrogenase E1 component: M1K48_01775.
(S)-3-Methyl-2-oxopentanoic acid <=> L-Isoleucine. L-Isoleucine + NAD+ + H2O <=> (S)-3-Methyl-2-oxopentanoic acid + Ammonia + NADH + H+ (R02196, EC 1.4.1.9). Catalysed by leucine dehydrogenase: M1K48_02760.
(S)-3-Methyl-2-oxopentanoic acid <=> [Dihydrolipoyllysine-residue (2-methylpropanoyl)transferase] S-(2-methylbutanoyl)dihydrolipoyllysine. (S)-3-Methyl-2-oxopentanoic acid + Enzyme N6-(lipoyl)lysine <=> [Dihydrolipoyllysine-residue (2-methylpropanoyl)transferase] S-(2-methylbutanoyl)dihydrolipoyllysine + CO2 (R04225, EC 1.2.4.4). Catalysed by 2-oxoisovalerate dehydrogenase E1 component subunit alpha: M1K48_05760; 2-oxoisovalerate dehydrogenase E1 component subunit beta: M1K48_05765; 2-oxoisovalerate dehydrogenase E1 component: M1K48_01775.
(S)-2-Methylbutanoyl-CoA <=> [Dihydrolipoyllysine-residue (2-methylpropanoyl)transferase] S-(2-methylbutanoyl)dihydrolipoyllysine. (S)-2-Methylbutanoyl-CoA + Enzyme N6-(dihydrolipoyl)lysine <=> CoA + [Dihydrolipoyllysine-residue (2-methylpropanoyl)transferase] S-(2-methylbutanoyl)dihydrolipoyllysine (R03174, EC 2.3.1.168). Catalysed by 2-oxoisovalerate dehydrogenase E2 component (dihydrolipoyl transacylase): M1K48_05770.
D-Fructose <=> D-Fructose 6-phosphate. ATP + D-Fructose <=> ADP + D-Fructose 6-phosphate (R00760, EC 2.7.1.4). Catalysed by fructokinase: M1K48_00245.
D-Fructose 1-phosphate <=> Glycerone phosphate. D-Fructose 1-phosphate <=> Glycerone phosphate + D-Glyceraldehyde (R02568, EC 4.1.2.13). Catalysed by fructose-bisphosphate aldolase, class I: M1K48_05520.
D-Mannose <=> D-Mannose 6-phosphate. Protein N(pi)-phospho-L-histidine + D-Mannose <=> Protein histidine + D-Mannose 6-phosphate (R02630, EC 2.7.1.191). Catalysed by mannose PTS system EIIA component: M1K48_04975.
CTP <=> CMP. CTP + H2O <=> CMP + Diphosphate (R00515, EC 3.6.1.9, 3.6.1.-). Catalysed by nucleoside triphosphate diphosphatase: mazG; nucleoside triphosphate pyrophosphatase: M1K48_10115, M1K48_10790.
CMP <=> Cytidine. CMP + H2O <=> Cytidine + Orthophosphate (R00511, EC 3.1.3.5). Catalysed by 5'-nucleotidase: M1K48_04415; 5'/3'-nucleotidase: surE.
Cytidine <=> Uridine. Cytidine + H2O <=> Uridine + Ammonia (R01878, EC 3.5.4.5). Catalysed by cytidine deaminase: M1K48_04425.
CDP <=> CMP. ATP + CMP <=> ADP + CDP (R00512, EC 2.7.4.25). Catalysed by CMP/dCMP kinase: M1K48_13370.
dCTP <=> dUTP. dCTP + H2O <=> dUTP + Ammonia (R02325, EC 3.5.4.13). Catalysed by dCTP deaminase: dcd (M1K48_05245).
dUDP <=> dUMP. ATP + dUMP <=> ADP + dUDP (R02098, EC 2.7.4.9). Catalysed by dTMP kinase: tmk.
L-Serine <=> D-Serine (R00589, EC 5.1.1.10). Catalysed by amino-acid racemase: M1K48_03385.
L-Serine <=> 5,10-Methylenetetrahydromethanopterin. L-Serine + 5,6,7,8-Tetrahydromethanopterin <=> 5,10-Methylenetetrahydromethanopterin + Glycine + H2O (R09099, EC 2.1.2.1). Catalysed by glycine hydroxymethyltransferase: M1K48_14210.
N-Acetyl-D-glucosamine <=> N-Acetyl-alpha-D-glucosamine 1-phosphate. N-Acetyl-D-glucosamine + ATP <=> N-Acetyl-alpha-D-glucosamine 1-phosphate + ADP (R08968, EC 2.7.1.162, 2.7.1.-). Catalysed by N-acetylmuramate 1-kinase: M1K48_02355.
Chitobiose <=> N-Acetyl-D-glucosamine. Chitobiose + H2O <=> 2 N-Acetyl-D-glucosamine (R00022, EC 3.2.1.52). Catalysed by beta-N-acetylhexosaminidase: nagZ (M1K48_12775).
Uroporphyrinogen I <=> Coproporphyrinogen I. Uroporphyrinogen I <=> Coproporphyrinogen I + 4 CO2 (R04972, EC 4.1.1.37). Catalysed by uroporphyrinogen decarboxylase: hemE.
Protoporphyrin <=> Magnesium protoporphyrin. ATP + Protoporphyrin + Magnesium cation + H2O <=> ADP + Orthophosphate + Magnesium protoporphyrin + 2 H+ (R03877, EC 6.6.1.1). Catalysed by magnesium chelatase subunit H: M1K48_13710; magnesium chelatase subunit D: M1K48_13840; magnesium chelatase subunit I: bchI (M1K48_13845).
Magnesium protoporphyrin <=> Magnesium protoporphyrin monomethyl ester. S-Adenosyl-L-methionine + Magnesium protoporphyrin <=> S-Adenosyl-L-homocysteine + Magnesium protoporphyrin monomethyl ester (R04237, EC 2.1.1.11). Catalysed by magnesium-protoporphyrin O-methyltransferase: bchM (M1K48_13720).
Links NADPH + Magnesium protoporphyrin monomethyl ester and NADP+ + Divinylprotochlorophyllide. Magnesium protoporphyrin monomethyl ester + 3 NADPH + 3 H+ + 3 Oxygen <=> Divinylprotochlorophyllide + 3 NADP+ + 5 H2O (R10068, EC 1.14.13.81). Catalysed by magnesium-protoporphyrin IX monomethyl ester (oxidative) cyclase: acsF (M1K48_13750).
Chlorophyllide <=> Chlorophyll a. Chlorophyllide + Phytyl diphosphate <=> Chlorophyll a + Diphosphate (R06284, EC 2.5.1.62). Catalysed by chlorophyll/bacteriochlorophyll a synthase: chlG (M1K48_13680).
Protochlorophyllide <=> Chlorophyllide. Chlorophyllide + Oxidized ferredoxin + 2 ADP + 2 Orthophosphate <=> Protochlorophyllide + Reduced ferredoxin + 2 ATP + 2 H2O (R06282, EC 1.3.7.7). Catalysed by light-independent protochlorophyllide reductase subunit L: bchL (M1K48_13715); light-independent protochlorophyllide reductase subunit N: M1K48_13700; light-independent protochlorophyllide reductase subunit B: bchB (M1K48_13705).
Divinylprotochlorophyllide <=> Protochlorophyllide. Divinylprotochlorophyllide + NADPH + H+ <=> Protochlorophyllide + NADP+ (R06896, EC 1.3.1.75). Catalysed by divinyl chlorophyllide a 8-vinyl-reductase: M1K48_04220.
Heme <=> Heme O. Heme + H2O + trans,trans-Farnesyl diphosphate <=> Heme O + Diphosphate (R07411, EC 2.5.1.141). Catalysed by heme o synthase: M1K48_09045.
Heme O <=> Heme A. Heme O + H2O + 2 Acceptor <=> Heme A + 2 Reduced acceptor (R07412, EC 1.17.99.9). Catalysed by heme a synthase: M1K48_03555.
UMP <=> UTP. UTP + H2O <=> UMP + Diphosphate (R00662, EC 3.6.1.9, 3.6.1.-). Catalysed by nucleoside triphosphate diphosphatase: mazG; nucleoside triphosphate pyrophosphatase: M1K48_10115, M1K48_10790.
UMP <=> Uridine. UMP + H2O <=> Uridine + Orthophosphate (R00963, EC 3.1.3.5). Catalysed by 5'-nucleotidase: M1K48_04415; 5'/3'-nucleotidase: surE.
Thiamin diphosphate <=> Thiamin monophosphate. Thiamin diphosphate + H2O <=> Thiamin monophosphate + Orthophosphate (R00615, EC 3.6.1.-). Catalysed by ribosome biogenesis GTPase / thiamine phosphate phosphatase: rsgA.
Thiamin diphosphate <=> Thiamin triphosphate. Thiamin diphosphate + ADP <=> Thiamin triphosphate + AMP (R11319, EC 2.7.4.3). Catalysed by adenylate kinase: M1K48_13595.
Inositol 1-phosphate <=> myo-Inositol. Inositol 1-phosphate + H2O <=> myo-Inositol + Orthophosphate (R01185, EC 3.1.3.25). Catalysed by myo-inositol-1(or 4)-monophosphatase: M1K48_05480.
3,4-Dihydroxybenzoate <=> 4-Carboxy-2-hydroxymuconate semialdehyde. 3,4-Dihydroxybenzoate + Oxygen <=> 4-Carboxy-2-hydroxymuconate semialdehyde (R01632, EC 1.13.11.8). Catalysed by protocatechuate 4,5-dioxygenase, alpha chain: ligA (M1K48_07900); protocatechuate 4,5-dioxygenase, beta chain: M1K48_07905.
4-Hydroxybenzoate <=> 3,4-Dihydroxybenzoate. 4-Hydroxybenzoate + Oxygen + NADPH + H+ <=> 3,4-Dihydroxybenzoate + NADP+ + H2O (R01298, EC 1.14.13.2). Catalysed by p-hydroxybenzoate 3-monooxygenase: pobA (M1K48_07915).
2-Polyprenyl-6-methoxyphenol <=> 2-Polyprenyl-6-methoxy-1,4-benzoquinone. 2-Polyprenyl-6-methoxyphenol + Oxygen <=> 2-Polyprenyl-6-methoxy-1,4-benzoquinone + H2O (R08773, EC 1.14.13.-). Catalysed by 2-octaprenyl-6-methoxyphenol hydroxylase: M1K48_09860.
2-Polyprenyl-6-methoxy-1,4-benzoquinone <=> 2-Polyprenyl-3-methyl-6-methoxy-1,4-benzoquinone. 2-Polyprenyl-6-methoxy-1,4-benzoquinone + S-Adenosyl-L-methionine <=> 2-Polyprenyl-3-methyl-6-methoxy-1,4-benzoquinone + S-Adenosyl-L-homocysteine (R08774). Catalysed by demethylmenaquinone methyltransferase / 2-methoxy-6-polyprenyl-1,4-benzoquinol methylase: M1K48_14290.
2-Polyprenyl-3-methyl-6-methoxy-1,4-benzoquinone <=> 2-Polyprenyl-3-methyl-5-hydroxy-6-methoxy-1,4-benzoquinone. 2-Polyprenyl-3-methyl-6-methoxy-1,4-benzoquinone + Reduced acceptor + Oxygen <=> 2-Polyprenyl-3-methyl-5-hydroxy-6-methoxy-1,4-benzoquinone + Acceptor + H2O (R08775, EC 1.14.13.-). Catalysed by 3-demethoxyubiquinol 3-hydroxylase: M1K48_12090.
Links Ubiquinol and Ubiquinone. 2 Ubiquinol + Oxygen + 8 H+ <=> 2 Ubiquinone + 2 H2O + 8 H+ (R11335, EC 7.1.1.3). Catalysed by cytochrome o ubiquinol oxidase subunit II: cyoA (M1K48_13625); cytochrome o ubiquinol oxidase subunit I: cyoB (M1K48_13630).
meso-2,6-Diaminoheptanedioate <=> UDP-N-acetylmuramoyl-L-alanyl-gamma-D-glutamyl-meso-2,6-diaminopimelate. ATP + UDP-N-acetylmuramoyl-L-alanyl-D-glutamate + meso-2,6-Diaminoheptanedioate <=> ADP + Orthophosphate + UDP-N-acetylmuramoyl-L-alanyl-gamma-D-glutamyl-meso-2,6-diaminopimelate (R02788, EC 6.3.2.13). Catalysed by UDP-N-acetylmuramoyl-L-alanyl-D-glutamate--2,6-diaminopimelate ligase: M1K48_12580.
UDP-N-acetylmuramoyl-L-alanyl-gamma-D-glutamyl-meso-2,6-diaminopimelate <=> UDP-N-acetylmuramoyl-L-alanyl-D-glutamyl-6-carboxy-L-lysyl-D-alanyl-D-alanine. ATP + UDP-N-acetylmuramoyl-L-alanyl-gamma-D-glutamyl-meso-2,6-diaminopimelate + D-Alanyl-D-alanine <=> ADP + Orthophosphate + UDP-N-acetylmuramoyl-L-alanyl-D-glutamyl-6-carboxy-L-lysyl-D-alanyl-D-alanine (R04617, EC 6.3.2.10). Catalysed by UDP-N-acetylmuramoyl-tripeptide--D-alanyl-D-alanine ligase: M1K48_12585.
UDP-N-acetylmuramoyl-L-alanyl-D-glutamyl-6-carboxy-L-lysyl-D-alanyl-D-alanine <=> Undecaprenyl-diphospho-N-acetylmuramoyl-L-alanyl-D-glutamyl-meso-2,6-diaminopimeloyl-D-alanyl-D-alanine. UDP-N-acetylmuramoyl-L-alanyl-D-glutamyl-6-carboxy-L-lysyl-D-alanyl-D-alanine + di-trans,poly-cis-Undecaprenyl phosphate <=> UMP + Undecaprenyl-diphospho-N-acetylmuramoyl-L-alanyl-D-glutamyl-meso-2,6-diaminopimeloyl-D-alanyl-D-alanine (R05630, EC 2.7.8.13). Catalysed by phospho-N-acetylmuramoyl-pentapeptide-transferase: mraY (M1K48_12590).
Undecaprenyl-diphospho-N-acetylmuramoyl-L-alanyl-D-glutamyl-meso-2,6-diaminopimeloyl-D-alanyl-D-alanine <=> Undecaprenyl-diphospho-N-acetylmuramoyl-(N-acetylglucosamine)-L-alanyl-D-glutamyl-meso-2,6-diaminopimeloyl-D-alanyl-D-alanine. Undecaprenyl-diphospho-N-acetylmuramoyl-L-alanyl-D-glutamyl-meso-2,6-diaminopimeloyl-D-alanyl-D-alanine + UDP-N-acetyl-alpha-D-glucosamine <=> Undecaprenyl-diphospho-N-acetylmuramoyl-(N-acetylglucosamine)-L-alanyl-D-glutamyl-meso-2,6-diaminopimeloyl-D-alanyl-D-alanine + UDP (R05032, EC 2.4.1.227). Catalysed by UDP-N-acetylglucosamine--N-acetylmuramyl-(pentapeptide) pyrophosphoryl-undecaprenol N-acetylglucosamine transferase: murG (M1K48_12605).
UDP-glucose <=> D-Glucose 1-phosphate. UDP-glucose + H2O <=> UMP + D-Glucose 1-phosphate (R00287, EC 3.6.1.9). Catalysed by nucleoside triphosphate diphosphatase: mazG.
Sucrose <=> D-Glucose + D-Fructose. Sucrose + H2O <=> D-Fructose + D-Glucose (R00801, EC 3.2.1.20). Catalysed by alpha-glucosidase: M1K48_06730, M1K48_06735.
UDP-glucose <=> alpha,alpha'-Trehalose 6-phosphate. UDP-glucose + alpha-D-Glucose 6-phosphate <=> UDP + alpha,alpha'-Trehalose 6-phosphate (R02737, EC 2.4.1.15). Catalysed by trehalose 6-phosphate synthase: M1K48_06795.
alpha,alpha'-Trehalose 6-phosphate <=> alpha,alpha-Trehalose. alpha,alpha'-Trehalose 6-phosphate + H2O <=> alpha,alpha-Trehalose + Orthophosphate (R02778, EC 3.1.3.12). Catalysed by trehalose 6-phosphate phosphatase: otsB (M1K48_06785).
O-Succinyl-L-homoserine <=> 2-Oxobutanoate. O-Succinyl-L-homoserine + H2O <=> 2-Oxobutanoate + Succinate + Ammonia (R00999, EC 2.5.1.48). Catalysed by cystathionine gamma-synthase: metB.
O-Succinyl-L-homoserine <=> L-Homocysteine. O-Succinyl-L-homoserine + Hydrogen sulfide <=> L-Homocysteine + Succinate (R01288, EC 2.5.1.48). Catalysed by cystathionine gamma-synthase: metB.
(Indol-3-yl)acetamide <=> Indole-3-acetate. (Indol-3-yl)acetamide + H2O <=> Indole-3-acetate + Ammonia (R03096, EC 3.5.1.4). Catalysed by amidase: M1K48_09555.
3-Hydroxyanthranilate <=> Cinnavalininate. 2 3-Hydroxyanthranilate + 4 Oxygen <=> Cinnavalininate + 2 Superoxide + 2 Hydrogen peroxide + 2 H+ (R02670, EC 1.11.1.21). Catalysed by catalase-peroxidase: katG.
Nicotinate D-ribonucleotide <=> Deamino-NAD+. Deamino-NAD+ + H2O <=> AMP + Nicotinate D-ribonucleotide (R03004, EC 3.6.1.22, 3.6.1.9). Catalysed by NAD+ diphosphatase: nudC (M1K48_12140); nucleoside triphosphate diphosphatase: mazG.
Nicotinate D-ribonucleotide <=> Nicotinate D-ribonucleoside. Nicotinate D-ribonucleotide + H2O <=> Nicotinate D-ribonucleoside + Orthophosphate (R03346, EC 3.1.3.5). Catalysed by 5'-nucleotidase: M1K48_04415; 5'/3'-nucleotidase: surE.
NAD+ <=> NADP+. ATP + NAD+ <=> ADP + NADP+ (R00104, EC 2.7.1.23). Catalysed by NAD+ kinase: M1K48_02435.
NAD+ <=> Nicotinamide. NAD+ + Histone N6-acetyl-L-lysine + H2O <=> Nicotinamide + Histone-L-lysine + O-Acetyl-ADP-ribose + H+ (R10633, EC 2.3.1.286). Catalysed by NAD-dependent protein deacetylase/lipoamidase: M1K48_06030.
NAD+ <=> Nicotinamide. NAD+ + Protein N6-acetyl-L-lysine + H2O <=> Nicotinamide + Protein lysine + O-Acetyl-ADP-ribose + H+ (R10634, EC 2.3.1.286). Catalysed by NAD-dependent protein deacetylase/lipoamidase: M1K48_06030.

This pathway is Metabolic pathways - Sphingomonas glaciei.
KEGG pathway sglc01100
